Cardiolipin Biosynthesis CL(16:1(9Z)/16:1(9Z)/17:0cycw7/14:0) (SMP0675252)

Organism: Pseudomonas aeruginosa (strain PA7)
Category: Metabolite Pathway / Metabolic
Propagated by homology from SMP0641477

Description
Phospholipids are membrane components in E. coli. The major phospholipids of E. coli are phosphatidylethanolamine, phosphatidylglycerol, and cardiolipin. All phospholipids contain sn-glycerol-3-phosphate esterified with fatty acids at the sn-1 and sn-2 positions. The reaction starts from a glycerone phosphate (dihydroxyacetone phosphate) produced in glycolysis. The glycerone phosphate is transformed into an sn-glycerol 3-phosphate (glycerol 3 phosphate) by NADPH-driven glycerol-3-phosphate dehydrogenase. sn-Glycerol 3-phosphate is transformed to a 1-acyl-sn-glycerol 3-phosphate (lysophosphatidic acid). This can be achieved by an sn-glycerol-3-phosphate acyltransferase that interacts either with a long-chain acyl-CoA or with an acyl-[acp]. The 1-acyl-sn-glycerol 3-phosphate is transformed into a 1,2-diacyl-sn-glycerol 3-phosphate (phosphatidic acid) through a 1-acylglycerol-3-phosphate O-acyltransferase. This compound is then converted into a CPD-diacylglycerol through a CTP phosphatidate cytididyltransferase. CPD-diacylglycerol can be transformed either into an L-1-phosphatidylserine or an L-1-phosphatidylglycerol-phosphate through a phosphatidylserine synthase or a phosphatidylglycerophosphate synthase, respectively. The L-1-phosphatidylserine transforms into L-1-phosphatidylethanolamine through a phosphatidylserine decarboxylase. On the other hand, L-1-phosphatidylglycerol-phosphate gets transformed into an L-1-phosphatidyl-glycerol through a phosphatidylglycerophosphatase. These 2 products combine to produce a cardiolipin and an ethanolamine. The L-1 phosphatidyl-glycerol can also interact with cardiolipin synthase resulting in a glycerol and a cardiolipin.